One subsystem of Lactobacillus rhamnosus strain P4 (Tjmoutinho/Lactobacillus), a genome-scale metabolic model of Lacticaseibacillus rhamnosus: 6 reactions and 7 genes.
The model file names no subsystems; reactions are grouped by the subsystem or pathway that their identifiers have in BiGG, VMH, KEGG or MetaCyc, so a group may be only a fragment of its pathway.

- Oxaloacetate + Pretyrosine <-> L-Aspartate + Prephenate in the cytosol. L-arogenate:2-oxoglutarate aminotransferase (EC 2.6.1.57, 2.6.1.78), encoded by 47715_._330_._peg_._1816 or 47715_._330_._peg_._2121.
- Anthranilate + PRPP -> PPi + H+ + N-5-phosphoribosyl-anthranilate in the cytosol. N-(5-Phospho-D-ribosyl)anthranilate:pyrophosphate phosphoribosyl-transferase (EC 2.4.2.18), encoded by 47715_._330_._peg_._1620.
- N-5-phosphoribosyl-anthranilate <-> 1-(2-carboxyphenylamino)-1-deoxyribulose 5-phosphate in the cytosol. N-(5-Phospho-beta-D-ribosyl)anthranilate ketol-isomerase (EC 5.3.1.24), encoded by 47715_._330_._peg_._1618.
- H+ + 1-(2-carboxyphenylamino)-1-deoxyribulose 5-phosphate -> H2O + CO2 + Indoleglycerol phosphate in the cytosol. 1-(2-Carboxyphenylamino)-1-deoxy-D-ribulose-5-phosphate carboxy-lyase(cyclizing) (EC 4.1.1.48), encoded by 47715_._330_._peg_._1619.
- Indoleglycerol phosphate <-> Glyceraldehyde3-phosphate + indol in the cytosol. (1S,2R)-1-C-(indol-3-yl)glycerol 3-phosphate D-glyceraldehyde-3-phosphate-lyase (EC 4.1.2.8, 4.2.1.20), encoded by 47715_._330_._peg_._1616 and 47715_._330_._peg_._1617.
- L-Serine + indol -> H2O + L-Tryptophan in the cytosol. L-serine hydro-lyase (adding indole; L-tryptophan-forming) (EC 4.2.1.122, 4.2.1.20), encoded by 47715_._330_._peg_._1616 and 47715_._330_._peg_._1617.

Subsystem: Phenylalanine, tyrosine and tryptophan biosynthesis